One subsystem of EMBL GEMs Megamonas hypermegale DSM 1672, a genome-scale metabolic model of Megamonas hypermegale DSM 1672: 21 reactions and 19 genes.
The model file names no subsystems; reactions are grouped by the subsystem or pathway that their identifiers have in BiGG, VMH, KEGG or MetaCyc, so a group may be only a fragment of its pathway.

1. Acetylornithine deacetylase, EC 3.5.1.16
   N2-Acetyl-L-ornithine + H2O -> Acetate + Ornithine  (cytosol)

2. Ornithine carbamoyltransferase, EC 2.1.3.3
   Carbamoyl phosphate + Ornithine <-> L-Citrulline + H+ + Phosphate  (cytosol)
   Genes: argF [WP_027889331_1]

3. Argininosuccinate synthase, EC 6.3.4.5
   L-Aspartate + ATP + L-Citrulline -> AMP + N(omega)-(L-Arginino)succinate + H+ + Diphosphate  (cytosol)
   Genes: CKV65_RS07460 [WP_027889330_1]

4. Argininosuccinate lyase, EC 4.3.2.1
   N(omega)-(L-Arginino)succinate <-> L-Arginine + Fumarate  (cytosol)
   Genes: argH [WP_027889329_1]

5. Arginine decarboxylase, EC 4.1.1.19
   L-Arginine + H+ -> Agmatine + CO2  (cytosol)
   Genes: CKV65_RS01220 [WP_027890502_1]

6. Agmatinase, EC 3.5.3.11
   Agmatine + H2O -> Putrescine + Urea  (cytosol)
   Genes: speB [WP_036254210_1]

7. Spermidine synthase, EC 2.5.1.16
   S-Adenosylmethioninamine + Putrescine -> 5-Methylthioadenosine + H+ + Spermidine  (cytosol)
   Genes: speE [WP_027889178_1]

8. Methylthioadenosine nucleosidase, EC 3.2.2.9
   5-Methylthioadenosine + H2O -> 5-Methylthio-D-ribose + Adenine  (cytosol)

9. Ornithine Decarboxylase, EC 4.1.1.17
   H+ + Ornithine -> CO2 + Putrescine  (cytosol)
   Genes: CKV65_RS06605 [WP_027889881_1] or CKV65_RS01220 [WP_027890502_1]

10. Acetylornithine transaminase, EC 2.6.1.11
   N2-Acetyl-L-ornithine + 2-Oxoglutarate <-> N-Acetyl-L-glutamate 5-semialdehyde + L-Glutamate  (cytosol)
   Genes: CKV65_RS07450 [WP_027889332_1]

11. N-acetyl-g-glutamyl-phosphate reductase, EC 1.2.1.38
   N-Acetyl-L-glutamate 5-semialdehyde + NADP+ + Phosphate <-> N-Acetyl-L-glutamyl 5-phosphate + H+ + NADPH  (cytosol)
   Genes: argC [WP_036254290_1]

12. N-acetylglutamate synthase, EC 2.3.1.1
   Acetyl-CoA + L-Glutamate -> N-Acetyl-L-glutamate + CoA + H+  (cytosol)
   Genes: argJ [WP_027889334_1] or CKV65_RS03365 [WP_027889723_1]

13. Acetylglutamate kinase, EC 2.7.2.8
   N-Acetyl-L-glutamate + ATP -> N-Acetyl-L-glutamyl 5-phosphate + ADP  (cytosol)
   Genes: argB [WP_027889333_1]

14. Glutamate 5-kinase, EC 2.7.2.11
   ATP + L-Glutamate -> ADP + L-Glutamate 5-phosphate  (cytosol)
   Genes: proB [WP_027889203_1]

15. Glutamate-5-semialdehyde dehydrogenase, EC 1.2.1.41
   L-Glutamate 5-phosphate + H+ + NADPH -> L-Glutamate 5-semialdehyde + NADP+ + Phosphate  (cytosol)
   Genes: CKV65_RS01845 [WP_027889204_1]

16. L-glutamate 5-semialdehyde dehydratase (spontaneous)
   L-Glutamate 5-semialdehyde -> 1-Pyrroline-5-carboxylate + H+ + H2O  (cytosol)
   Genes: none (spontaneous)

17. Pyrroline-5-carboxylate reductase, EC 1.5.1.2
   1-Pyrroline-5-carboxylate + 2 H+ + NADPH -> NADP+ + L-Proline  (cytosol)
   Genes: proC [WP_027889248_1]

18. Pyrroline-5-carboxylate reductase(nadh), EC 1.5.99.8
   1-Pyrroline-5-carboxylate + 2 H+ + NADH -> NAD+ + L-Proline  (cytosol)
   Genes: proC [WP_027889248_1]

19. Adenosylmethionine decarboxylase, EC 4.1.1.50
   S-Adenosyl-L-methionine + H+ -> S-Adenosylmethioninamine + CO2  (cytosol)
   Genes: speD [WP_027889176_1] or speD [WP_027890629_1]

20. Carbamoyl-phosphate synthase (glutamine-hydrolysing), EC 6.3.5.5
   2 ATP + L-Glutamine + H2O + Bicarbonate -> 2 ADP + Carbamoyl phosphate + L-Glutamate + 2 H+ + Phosphate  (cytosol)
   Genes: carB [WP_027890565_1] and carA [WP_027890566_1]

21. Succinate-semialdehyde dehydrogenase (NAD), EC 1.2.1.24
   H2O + NAD+ + Succinic semialdehyde -> 2 H+ + NADH + Succinate  (cytosol)
   Genes: WP_027889322.1

Genes: argB, argJ, CKV65_RS03365, CKV65_RS07450, speD, speB, argC, CKV65_RS01220, argH, CKV65_RS07460, carB, carA, CKV65_RS01845, proB, argF, CKV65_RS06605, proC, speE, WP_027889322.1

Subsystem: Arginine and proline metabolism